Path2Models BMID000000140936: Arachidonic acid metabolism
Organism: Leptospira borgpetersenii serovar Hardjo-bovis (strain L550)
3 reactions and 3 genes.
The model assigns no subsystems; reactions are grouped by the KEGG pathway of their KEGG reaction, so a group may be only a fragment of its pathway. Arrows are two-way because the pipeline did not curate directions.

- 15(S)-HPETE(1-) + 2 glutathione <-> glutathione disulfide(2-) + H2O + 15(S)-HETE(1-) in the intracellular. Glutathione: 15-HPETE oxidoreductase (EC 1.11.1.9), encoded by LBL_0106 or LBL_0500.
- 2 glutathione + 5(S)-HPTE <-> glutathione disulfide(2-) + H2O + 5-hydroxy-6E,8Z,11Z,14Z-icosatetraenoate in the intracellular. Glutathione: 5-HPETE oxidoreductase (EC 1.11.1.9), encoded by LBL_0106 or LBL_0500.
- H(+) + an L-amino acid + leukotriene C4 <-> 5-L-glutamyl amino acid + leukotriene D4 in the intracellular. (5-Glutamyl)-peptide:amino-acid 5-glutamyltransferase (EC 2.3.2.2), encoded by LBL_1380.